# Metabolic pathways - Rossellomorea aquimaris (part 7 of 8)
KEGG pathway raz01100
Organism: Rossellomorea aquimaris (Prokaryotes > Bacteria > Bacilli > Rossellomorea)
Genes are placed on KEGG's reference pathway by orthology. The organism may not use every step.

## Further reactions
- UMP <=> Uridine. GTP + Uridine <=> GDP + UMP (R00968, EC 2.7.1.48). Catalysed by uridine kinase: U9J35_03465, U9J35_05000, U9J35_05455, udk.
- UMP <=> Uridine. ITP + Uridine <=> IDP + UMP (R00970). Catalysed by uridine kinase: U9J35_03465, U9J35_05000, U9J35_05455, udk.
- UMP <=> Uridine. dGTP + Uridine <=> dGDP + UMP (R01880). Catalysed by uridine kinase: U9J35_03465, U9J35_05000, U9J35_05455, udk.
- UMP <=> Uridine. dTTP + Uridine <=> dTDP + UMP (R02097). Catalysed by uridine kinase: U9J35_03465, U9J35_05000, U9J35_05455, udk.
- UMP <=> Uridine. dCTP + Uridine <=> dCDP + UMP (R02327). Catalysed by uridine kinase: U9J35_03465, U9J35_05000, U9J35_05455, udk.
- UMP <=> Uridine. dUTP + Uridine <=> dUDP + UMP (R02332). Catalysed by uridine kinase: U9J35_03465, U9J35_05000, U9J35_05455, udk.
- Thiamin diphosphate <=> Thiamin monophosphate. Thiamin diphosphate + H2O <=> Thiamin monophosphate + Orthophosphate (R00615, EC 3.6.1.-). Catalysed by ribosome biogenesis GTPase / thiamine phosphate phosphatase: rsgA.
- Thiamin diphosphate <=> Thiamin triphosphate. Thiamin diphosphate + ADP <=> Thiamin triphosphate + AMP (R11319, EC 2.7.4.3). Catalysed by adenylate kinase: U9J35_00840.
- Inositol 1-phosphate <=> myo-Inositol. Inositol 1-phosphate + H2O <=> myo-Inositol + Orthophosphate (R01185, EC 3.1.3.25). Catalysed by myo-inositol-1(or 4)-monophosphatase: U9J35_09115.
- Links Menaquinol and Menaquinone. 2 Menaquinol + Oxygen + n H+ <=> 2 Menaquinone + 2 H2O + n H+ (R09492, EC 7.1.1.5). Catalysed by cytochrome aa3-600 menaquinol oxidase subunit II: qoxA (U9J35_19620); cytochrome aa3-600 menaquinol oxidase subunit I: qoxB (U9J35_19615); cytochrome aa3-600 menaquinol oxidase subunit III: qoxC (U9J35_19610); cytochrome aa3-600 menaquinol oxidase subunit IV: qoxD (U9J35_19605).
- Menaquinone <=> Menaquinol. Menaquinone + H+ + NADH <=> Menaquinol + NAD+ (R02964, EC 1.6.5.2). Catalysed by NAD(P)H dehydrogenase (quinone): wrbA (U9J35_07165).
- 2-Polyprenyl-6-methoxy-1,4-benzoquinone <=> 2-Polyprenyl-3-methyl-6-methoxy-1,4-benzoquinone. 2-Polyprenyl-6-methoxy-1,4-benzoquinone + S-Adenosyl-L-methionine <=> 2-Polyprenyl-3-methyl-6-methoxy-1,4-benzoquinone + S-Adenosyl-L-homocysteine (R08774). Catalysed by demethylmenaquinone methyltransferase / 2-methoxy-6-polyprenyl-1,4-benzoquinol methylase: U9J35_14225.
- Links Ubiquinol and Ubiquinone. 2 Ubiquinol + Oxygen + 4 H+ <=> 2 Ubiquinone + 2 H2O + 4 H+ (R11325, EC 7.1.1.7). Catalysed by cytochrome bd ubiquinol oxidase subunit I: U9J35_09010, U9J35_18235; cytochrome bd ubiquinol oxidase subunit II: U9J35_09015, U9J35_18240.
- L-Homocysteine <=> Hydrogen sulfide. L-Homocysteine + H2O <=> Hydrogen sulfide + Ammonia + 2-Oxobutanoate (R01283, EC 4.4.1.2). Catalysed by cystathionine gamma-lyase / homocysteine desulfhydrase: U9J35_15730.
- L-Homocysteine <=> L-Methionine. S-Methyl-L-methionine + L-Homocysteine <=> 2 L-Methionine (R11063, EC 2.1.1.10). Catalysed by homocysteine S-methyltransferase: mmuM (U9J35_05735).
- meso-2,6-Diaminoheptanedioate <=> UDP-N-acetylmuramoyl-L-alanyl-gamma-D-glutamyl-meso-2,6-diaminopimelate. ATP + UDP-N-acetylmuramoyl-L-alanyl-D-glutamate + meso-2,6-Diaminoheptanedioate <=> ADP + Orthophosphate + UDP-N-acetylmuramoyl-L-alanyl-gamma-D-glutamyl-meso-2,6-diaminopimelate (R02788, EC 6.3.2.13). Catalysed by UDP-N-acetylmuramoyl-L-alanyl-D-glutamate--2,6-diaminopimelate ligase: U9J35_09410.
- UDP-N-acetylmuramoyl-L-alanyl-gamma-D-glutamyl-meso-2,6-diaminopimelate <=> UDP-N-acetylmuramoyl-L-alanyl-D-glutamyl-6-carboxy-L-lysyl-D-alanyl-D-alanine. ATP + UDP-N-acetylmuramoyl-L-alanyl-gamma-D-glutamyl-meso-2,6-diaminopimelate + D-Alanyl-D-alanine <=> ADP + Orthophosphate + UDP-N-acetylmuramoyl-L-alanyl-D-glutamyl-6-carboxy-L-lysyl-D-alanyl-D-alanine (R04617, EC 6.3.2.10). Catalysed by UDP-N-acetylmuramoyl-tripeptide--D-alanyl-D-alanine ligase: murF (U9J35_01270), murF (U9J35_18505), U9J35_18510, murF (U9J35_18515), murF (U9J35_18535).
- UDP-N-acetylmuramoyl-L-alanyl-D-glutamyl-6-carboxy-L-lysyl-D-alanyl-D-alanine <=> Undecaprenyl-diphospho-N-acetylmuramoyl-L-alanyl-D-glutamyl-meso-2,6-diaminopimeloyl-D-alanyl-D-alanine. UDP-N-acetylmuramoyl-L-alanyl-D-glutamyl-6-carboxy-L-lysyl-D-alanyl-D-alanine + di-trans,poly-cis-Undecaprenyl phosphate <=> UMP + Undecaprenyl-diphospho-N-acetylmuramoyl-L-alanyl-D-glutamyl-meso-2,6-diaminopimeloyl-D-alanyl-D-alanine (R05630, EC 2.7.8.13). Catalysed by phospho-N-acetylmuramoyl-pentapeptide-transferase: mraY (U9J35_09420), mraY (U9J35_16915).
- Undecaprenyl-diphospho-N-acetylmuramoyl-L-alanyl-D-glutamyl-meso-2,6-diaminopimeloyl-D-alanyl-D-alanine <=> Undecaprenyl-diphospho-N-acetylmuramoyl-(N-acetylglucosamine)-L-alanyl-D-glutamyl-meso-2,6-diaminopimeloyl-D-alanyl-D-alanine. Undecaprenyl-diphospho-N-acetylmuramoyl-L-alanyl-D-glutamyl-meso-2,6-diaminopimeloyl-D-alanyl-D-alanine + UDP-N-acetyl-alpha-D-glucosamine <=> Undecaprenyl-diphospho-N-acetylmuramoyl-(N-acetylglucosamine)-L-alanyl-D-glutamyl-meso-2,6-diaminopimeloyl-D-alanyl-D-alanine + UDP (R05032, EC 2.4.1.227). Catalysed by UDP-N-acetylglucosamine--N-acetylmuramyl-(pentapeptide) pyrophosphoryl-undecaprenol N-acetylglucosamine transferase: U9J35_13460.
- Sucrose <=> D-Glucose + D-Fructose. Sucrose + H2O <=> D-Fructose + D-Glucose (R00801, EC 3.2.1.10, 3.2.1.20, 3.2.1.26). Catalysed by oligo-1,6-glucosidase: U9J35_07190; alpha-glucosidase: U9J35_15555; beta-fructofuranosidase: U9J35_18560.
- D-Glucose <=> Sucrose. D-Glucose + Levan <=> Sucrose + Levan (R05140, EC 2.4.1.10). Catalysed by levansucrase: U9J35_03300.
- alpha,alpha'-Trehalose 6-phosphate <=> D-Glucose. H2O + alpha,alpha'-Trehalose 6-phosphate <=> D-Glucose + D-Glucose 6-phosphate (R00837, EC 3.2.1.93). Catalysed by trehalose-6-phosphate hydrolase: treC (U9J35_21200).
- Cellobiose <=> D-Glucose. Cellobiose + H2O <=> 2 D-Glucose (R00306, EC 3.2.1.21). Catalysed by beta-glucosidase: bglX; beta-glucosidase: U9J35_02605.
- Cellodextrin <=> Cellobiose. Cellodextrin + (n-2) H2O <=> (n-2) D-Glucose + Cellobiose (R02887, EC 3.2.1.21). Catalysed by beta-glucosidase: bglX; beta-glucosidase: U9J35_02605.
- beta-D-Glucoside <=> D-Glucose. beta-D-Glucoside + H2O <=> D-Glucose + ROH (R03527, EC 3.2.1.21). Catalysed by beta-glucosidase: bglX; beta-glucosidase: U9J35_02605.
- D-Glucuronolactone <=> D-Glucarate. D-Glucuronolactone + NAD+ + 2 H2O <=> D-Glucarate + NADH + H+ (R02957, EC 1.2.1.3). Catalysed by aldehyde dehydrogenase (NAD+): U9J35_02275, U9J35_18650.
- O-Succinyl-L-homoserine <=> 2-Oxobutanoate. O-Succinyl-L-homoserine + H2O <=> 2-Oxobutanoate + Succinate + Ammonia (R00999, EC 2.5.1.48). Catalysed by cystathionine gamma-synthase: U9J35_10735.
- O-Succinyl-L-homoserine <=> L-Homocysteine. O-Succinyl-L-homoserine + Hydrogen sulfide <=> L-Homocysteine + Succinate (R01288, EC 2.5.1.48). Catalysed by cystathionine gamma-synthase: U9J35_10735.
- Indole-3-acetaldehyde <=> Indole-3-acetate. Indole-3-acetaldehyde + NAD+ + H2O <=> Indole-3-acetate + NADH + H+ (R02678, EC 1.2.1.3). Catalysed by aldehyde dehydrogenase (NAD+): U9J35_02275, U9J35_18650.
- L-Tryptophan <=> Indolepyruvate. L-Tryptophan + H2O + Oxygen <=> Indolepyruvate + Ammonia + Hydrogen peroxide (R00677, EC 1.4.3.2). Catalysed by L-amino-acid oxidase: U9J35_06075.
- (Indol-3-yl)acetamide <=> Indole-3-acetate. (Indol-3-yl)acetamide + H2O <=> Indole-3-acetate + Ammonia (R03096, EC 3.5.1.4). Catalysed by amidase: U9J35_05745.
- L-Formylkynurenine <=> Formylanthranilate. L-Formylkynurenine + H2O <=> Formylanthranilate + L-Alanine (R03936, EC 3.7.1.3). Catalysed by kynureninase: kynU.
- Formylanthranilate <=> Anthranilate. Formylanthranilate + H2O <=> Formate + Anthranilate (R00988, EC 3.5.1.9). Catalysed by arylformamidase: kynB, U9J35_14750.
- Anthranilate <=> L-Kynurenine. L-Kynurenine + H2O <=> Anthranilate + L-Alanine (R00987, EC 3.7.1.3). Catalysed by kynureninase: kynU.
- 3-Hydroxyanthranilate <=> Cinnavalininate. 2 3-Hydroxyanthranilate + 4 Oxygen <=> Cinnavalininate + 2 Superoxide + 2 Hydrogen peroxide + 2 H+ (R02670, EC 1.11.1.21, 1.11.1.6). Catalysed by catalase: U9J35_06590, U9J35_18670; catalase-peroxidase: katG.
- Nicotinate D-ribonucleotide <=> Nicotinate. Nicotinate D-ribonucleotide + Diphosphate + ADP + Orthophosphate <=> Nicotinate + 5-Phospho-alpha-D-ribose 1-diphosphate + ATP + H2O + H+ (R01724, EC 6.3.4.21). Catalysed by nicotinate phosphoribosyltransferase: U9J35_01655, U9J35_17870.
- Nicotinate D-ribonucleotide <=> Nicotinate D-ribonucleoside. Nicotinate D-ribonucleotide + H2O <=> Nicotinate D-ribonucleoside + Orthophosphate (R03346, EC 3.1.3.5). Catalysed by 2',3'-cyclic-nucleotide 2'-phosphodiesterase / 3'-nucleotidase / 5'-nucleotidase: U9J35_20275.
- Nicotinate D-ribonucleoside <=> Nicotinate. Nicotinate D-ribonucleoside + Orthophosphate <=> Nicotinate + alpha-D-Ribose 1-phosphate + H+ (R02295, EC 2.4.2.1). Catalysed by purine-nucleoside phosphorylase: U9J35_14575; purine-nucleoside phosphorylase: deoD.
- NAD+ <=> NADP+. ATP + NAD+ <=> ADP + NADP+ (R00104, EC 2.7.1.23). Catalysed by NAD+ kinase: U9J35_08280, U9J35_17695.
- dGDP <=> dGTP. dGTP + Pyruvate <=> dGDP + Phosphoenolpyruvate (R01858, EC 2.7.1.40). Catalysed by pyruvate kinase: pyk.
- dGDP <=> dGMP. ATP + dGMP <=> ADP + dGDP (R02090, EC 2.7.4.8). Catalysed by guanylate kinase: gmk.
- dCDP <=> dCMP. ATP + dCMP <=> ADP + dCDP (R01665, EC 2.7.4.25). Catalysed by CMP/dCMP kinase: cmk.
- 4-Methyl-2-oxopentanoate <=> L-Leucine. L-Leucine + H2O + NAD+ <=> 4-Methyl-2-oxopentanoate + Ammonia + NADH + H+ (R01088, EC 1.4.1.9). Catalysed by leucine dehydrogenase: bcd.
- Links Enzyme N6-(lipoyl)lysine + 4-Methyl-2-oxopentanoate and [Dihydrolipoyllysine-residue (2-methylpropanoyl)transferase] S-(3-methylbutanoyl)dihydrolipoyllysine. 4-Methyl-2-oxopentanoate + Enzyme N6-(lipoyl)lysine <=> [Dihydrolipoyllysine-residue (2-methylpropanoyl)transferase] S-(3-methylbutanoyl)dihydrolipoyllysine + CO2 (R01702, EC 1.2.4.4). Catalysed by 2-oxoisovalerate dehydrogenase E1 component subunit alpha: U9J35_14870; 2-oxoisovalerate dehydrogenase E1 component subunit beta: U9J35_02345, U9J35_14865.
- L-Alanine <=> Pyruvate. L-Alanine + NAD+ + H2O <=> Pyruvate + Ammonia + NADH + H+ (R00396, EC 1.4.1.1). Catalysed by alanine dehydrogenase: ald (U9J35_17255).
- L-Alanine <=> D-Alanine (R00401, EC 5.1.1.1). Catalysed by alanine racemase: alr (U9J35_01320).
- 2,3-Dihydroxytoluene <=> 2-Hydroxy-6-keto-2,4-heptadienoate. 2,3-Dihydroxytoluene + Oxygen <=> 2-Hydroxy-6-keto-2,4-heptadienoate (R04089, EC 1.13.11.2). Catalysed by catechol 2,3-dioxygenase: U9J35_19375.
- N(omega)-Hydroxyarginine <=> Nitric oxide. 2 N(omega)-Hydroxyarginine + Reduced flavodoxin + 2 Oxygen <=> 2 L-Citrulline + 2 Nitric oxide + Oxidized flavodoxin + 2 H2O (R11713, EC 1.14.14.47). Catalysed by nitric-oxide synthase, bacterial: U9J35_02810.
- 4-Guanidinobutanamide <=> 4-Guanidinobutanoate. 4-Guanidinobutanamide + H2O <=> 4-Guanidinobutanoate + Ammonia (R03180, EC 3.5.1.4). Catalysed by amidase: U9J35_05745.
- D-Arginine <=> 5-Guanidino-2-oxopentanoate. D-Arginine + 2-Oxo acid <=> 5-Guanidino-2-oxopentanoate + D-Amino acid (R02924, EC 2.6.1.21). Catalysed by D-alanine transaminase: dat.
- L-Arginine <=> N(omega)-Hydroxyarginine. 2 L-Arginine + 2 Reduced flavodoxin + 2 Oxygen <=> 2 N(omega)-Hydroxyarginine + 2 Oxidized flavodoxin + 2 H2O (R11712, EC 1.14.14.47). Catalysed by nitric-oxide synthase, bacterial: U9J35_02810.
- L-Citrulline <=> L-Arginine. 2 L-Arginine + 3 Reduced flavodoxin + 4 Oxygen <=> 2 L-Citrulline + 2 Nitric oxide + 3 Oxidized flavodoxin + 4 H2O (R11711, EC 1.14.14.47). Catalysed by nitric-oxide synthase, bacterial: U9J35_02810.
- Indole <=> L-Tryptophan. L-Serine + Indole <=> L-Tryptophan + H2O (R00674, EC 4.2.1.20). Catalysed by tryptophan synthase alpha chain: trpA; tryptophan synthase beta chain: trpB.
- Pyridoxamine phosphate <=> Pyridoxamine. ATP + Pyridoxamine <=> ADP + Pyridoxamine phosphate (R02493, EC 2.7.1.35). Catalysed by pyridoxine kinase: pdxK.
- D-Glucono-1,5-lactone <=> beta-D-Glucose. beta-D-Glucose + NAD+ <=> D-Glucono-1,5-lactone + NADH + H+ (R01520, EC 1.1.1.47). Catalysed by glucose 1-dehydrogenase: U9J35_14690.
- D-Glucono-1,5-lactone <=> beta-D-Glucose. beta-D-Glucose + NADP+ <=> D-Glucono-1,5-lactone + NADPH + H+ (R01521, EC 1.1.1.47). Catalysed by glucose 1-dehydrogenase: U9J35_14690.
- D-Gluconic acid <=> 6-Phospho-D-gluconate. ATP + D-Gluconic acid <=> ADP + 6-Phospho-D-gluconate (R01737, EC 2.7.1.12). Catalysed by gluconokinase: gntK (U9J35_02535).
- 2-Dehydro-3-deoxy-D-gluconate <=> (4S)-4,6-Dihydroxy-2,5-dioxohexanoate. 2-Dehydro-3-deoxy-D-gluconate + NAD+ <=> (4S)-4,6-Dihydroxy-2,5-dioxohexanoate + NADH + H+ (R01542, EC 1.1.1.127). Catalysed by 2-dehydro-3-deoxy-D-gluconate 5-dehydrogenase: U9J35_21045.
- O-Phospho-L-serine <=> L-Cysteine. O-Phospho-L-serine + Hydrogen sulfide <=> L-Cysteine + Orthophosphate (R07274, EC 2.5.1.47). Catalysed by cysteine synthase: cysK.
- Thiamine <=> 5-(2-Hydroxyethyl)-4-methylthiazole + 4-Amino-5-hydroxymethyl-2-methylpyrimidine. Thiamine + H2O <=> 4-Amino-5-hydroxymethyl-2-methylpyrimidine + 5-(2-Hydroxyethyl)-4-methylthiazole + H+ (R02133, EC 3.5.99.2). Catalysed by thiaminase (transcriptional activator TenA): tenA (U9J35_12440).
- 4-Amino-5-aminomethyl-2-methylpyrimidine <=> 4-Amino-5-hydroxymethyl-2-methylpyrimidine. 4-Amino-5-aminomethyl-2-methylpyrimidine + H2O <=> 4-Amino-5-hydroxymethyl-2-methylpyrimidine + Ammonia (R09993, EC 3.5.99.2). Catalysed by thiaminase (transcriptional activator TenA): tenA.
- Tryptamine <=> Indole-3-acetaldehyde. Tryptamine + H2O + Oxygen <=> Indole-3-acetaldehyde + Ammonia + Hydrogen peroxide (R02173, EC 1.4.3.4). Catalysed by monoamine oxidase: U9J35_06075, U9J35_11315.
- Thymine <=> Thymidine. Thymidine + Orthophosphate <=> Thymine + 2-Deoxy-D-ribose 1-phosphate (R01570, EC 2.4.2.2). Catalysed by pyrimidine-nucleoside phosphorylase: U9J35_14570.
- Thymidine <=> dTMP. ATP + Thymidine <=> ADP + dTMP (R01567, EC 2.7.1.21). Catalysed by thymidine kinase: U9J35_21735.
- dTTP <=> dTMP. dTTP + H2O <=> dTMP + Diphosphate (R11323, EC 3.6.1.-). Catalysed by nucleoside triphosphate pyrophosphatase: U9J35_16150.
- Thymidine <=> dTMP. dTMP + H2O <=> Thymidine + Orthophosphate (R01569, EC 3.1.3.5). Catalysed by 2',3'-cyclic-nucleotide 2'-phosphodiesterase / 3'-nucleotidase / 5'-nucleotidase: U9J35_20275.
- 7,8-Diaminononanoate <=> 8-Amino-7-(carboxyamino)nonanoate. 7,8-Diaminononanoate + CO2 <=> 8-Amino-7-(carboxyamino)nonanoate (R12933, EC 6.3.3.3). Catalysed by dethiobiotin synthetase: bioD.
- 3-Hydroxypimeloyl-CoA <=> 3-Oxopimeloyl-CoA. 3-Hydroxypimeloyl-CoA + NAD+ <=> 3-Oxopimeloyl-CoA + NADH + H+ (R05305, EC 1.1.1.35). Catalysed by 3-hydroxyacyl-CoA dehydrogenase: U9J35_19130.
- 3-Oxopimeloyl-CoA <=> Glutaryl-CoA. 3-Oxopimeloyl-CoA + CoA <=> Glutaryl-CoA + Acetyl-CoA (R05586, EC 2.3.1.16). Catalysed by acetyl-CoA acyltransferase: U9J35_08450, U9J35_19125.
- Biotin <=> Biotinyl-5'-AMP. ATP + Biotin <=> Diphosphate + Biotinyl-5'-AMP (R01074, EC 6.3.4.15). Catalysed by BirA family transcriptional regulator, biotin operon repressor / biotin---[acetyl-CoA-carboxylase] ligase: U9J35_14090.
- Biotinyl-5'-AMP <=> Holo-[carboxylase]. Biotinyl-5'-AMP + Apo-[carboxylase] <=> AMP + Holo-[carboxylase] (R05145, EC 6.3.4.15). Catalysed by BirA family transcriptional regulator, biotin operon repressor / biotin---[acetyl-CoA-carboxylase] ligase: U9J35_14090.
- HCO3- <=> CO2. HCO3- + H+ <=> CO2 + H2O (R10092, EC 4.2.1.1). Catalysed by carbonic anhydrase: U9J35_02755; carbonic anhydrase: U9J35_18095.
- Starch <=> Dextrin. Starch <=> Dextrin + Maltose (R02112, EC 3.2.1.133). Catalysed by cyclomaltodextrinase / maltogenic alpha-amylase / neopullulanase: U9J35_08010.
- Cyclomaltodextrin <=> Maltodextrin. Cyclomaltodextrin + H2O <=> Maltodextrin (R03122, EC 3.2.1.54). Catalysed by cyclomaltodextrinase / maltogenic alpha-amylase / neopullulanase: U9J35_08010.
- Maltodextrin <=> Maltose. Maltodextrin + H2O <=> Maltose (R11262, EC 3.2.1.133). Catalysed by cyclomaltodextrinase / maltogenic alpha-amylase / neopullulanase: U9J35_08010.
- Maltose <=> D-Glucose. Maltose + H2O <=> 2 D-Glucose (R00028, EC 3.2.1.20). Catalysed by alpha-glucosidase: U9J35_15555.
- Tetrahydrobiopterin <=> 4a-Hydroxytetrahydrobiopterin. L-Phenylalanine + Tetrahydrobiopterin + Oxygen <=> L-Tyrosine + 4a-Hydroxytetrahydrobiopterin (R07211, EC 1.14.16.1). Catalysed by phenylalanine-4-hydroxylase: U9J35_10900.
- 4a-Hydroxytetrahydrobiopterin <=> Dihydrobiopterin. 4a-Hydroxytetrahydrobiopterin <=> Dihydrobiopterin + H2O (R04734, EC 4.2.1.96). Catalysed by 4a-hydroxytetrahydrobiopterin dehydratase: U9J35_10895.
- Tetrahydrobiopterin <=> 7,8-Dihydrobiopterin. Tetrahydrobiopterin + NADP+ <=> 7,8-Dihydrobiopterin + NADPH + H+ (R11765, EC 1.5.1.3). Catalysed by dihydrofolate reductase: U9J35_13735.
- Naringenin <=> Naringenin 7-O-beta-D-glucoside. Naringenin 7-O-beta-D-glucoside + H2O <=> Naringenin + beta-D-Glucose (R13081, EC 3.2.1.21). Catalysed by beta-glucosidase: bglX; beta-glucosidase: U9J35_02605.
- Tyramine <=> 4-Hydroxyphenylacetaldehyde. Tyramine + H2O + Oxygen <=> 4-Hydroxyphenylacetaldehyde + Ammonia + Hydrogen peroxide (R02382, EC 1.4.3.4). Catalysed by monoamine oxidase: U9J35_06075, U9J35_11315.
- L-2,4-Diaminobutanoate <=> 1,3-Diaminopropane. L-2,4-Diaminobutanoate <=> 1,3-Diaminopropane + CO2 (R07650, EC 4.1.1.86). Catalysed by L-2,4-diaminobutyrate decarboxylase: U9J35_19475.
- (S)-4-Hydroxymandelonitrile <=> Dhurrin. Dhurrin + H2O <=> (S)-4-Hydroxymandelonitrile + beta-D-Glucose (R10035, EC 3.2.1.21). Catalysed by beta-glucosidase: bglX; beta-glucosidase: U9J35_02605.
- N-Acylsphingosine <=> Glucosylceramide. Glucosylceramide + H2O <=> D-Glucose + N-Acylsphingosine (R01498, EC 3.2.1.45). Catalysed by glucosylceramidase: U9J35_02610.
- Reduced FMN <=> FMN. Reduced FMN + NADP+ <=> FMN + NADPH + H+ (R05706, EC 1.5.1.38). Catalysed by FMN reductase (NADPH): nfsA (U9J35_06990).
- S-(Hydroxymethyl)glutathione <=> S-Formylglutathione. S-(Hydroxymethyl)glutathione + NAD+ <=> S-Formylglutathione + NADH + H+ (R06983, EC 1.1.1.284). Catalysed by S-(hydroxymethyl)glutathione dehydrogenase / alcohol dehydrogenase: U9J35_04615.
- Dopamine <=> 3,4-Dihydroxyphenylacetaldehyde. Dopamine + H2O + Oxygen <=> 3,4-Dihydroxyphenylacetaldehyde + Ammonia + Hydrogen peroxide (R04300, EC 1.4.3.4). Catalysed by monoamine oxidase: U9J35_06075, U9J35_11315.
- 3-Methoxytyramine <=> 3-Methoxy-4-hydroxyphenylacetaldehyde. 3-Methoxytyramine + H2O + Oxygen <=> 3-Methoxy-4-hydroxyphenylacetaldehyde + Hydrogen peroxide + Ammonia (R04890, EC 1.4.3.4). Catalysed by monoamine oxidase: U9J35_06075, U9J35_11315.
- 5-Oxoproline <=> L-Glutamate. ATP + 5-Oxoproline + 2 H2O <=> ADP + Orthophosphate + L-Glutamate (R00251, EC 3.5.2.9). Catalysed by 5-oxoprolinase (ATP-hydrolysing) subunit A: U9J35_13060.
- Propanoate <=> Propanoyl-CoA. ATP + Propanoate + CoA <=> AMP + Diphosphate + Propanoyl-CoA (R00925, EC 6.2.1.1). Catalysed by acetyl-CoA synthetase: U9J35_17710, acsA.
- Propanoate <=> Propanoyl phosphate. ATP + Propanoate <=> ADP + Propanoyl phosphate (R01353, EC 2.7.2.1). Catalysed by acetate kinase: U9J35_17660.
- D-Galactosamine 6-phosphate <=> D-Tagatose 6-phosphate. D-Galactosamine 6-phosphate + H2O <=> D-Tagatose 6-phosphate + Ammonia (R08365, EC 3.5.99.-). Catalysed by D-galactosamine 6-phosphate deaminase/isomerase: U9J35_20730.
- D-Tagatose 6-phosphate <=> D-Tagatose 1,6-bisphosphate. D-Tagatose 6-phosphate + ATP <=> D-Tagatose 1,6-bisphosphate + ADP (R03236, EC 2.7.1.11, 2.7.1.144). Catalysed by 6-phosphofructokinase 1: pfkA; tagatose 6-phosphate kinase: pfkB (U9J35_20720).
- D-Tagatose 1,6-bisphosphate <=> D-Glyceraldehyde 3-phosphate. D-Tagatose 1,6-bisphosphate <=> Glycerone phosphate + D-Glyceraldehyde 3-phosphate (R01069, EC 4.1.2.40). Catalysed by tagatose 1,6-diphosphate aldolase GatY/KbaY: gatY (U9J35_20725).
- D-Tagatose 6-phosphate <=> D-Tagatose 1,6-bisphosphate. CTP + D-Tagatose 6-phosphate <=> CDP + D-Tagatose 1,6-bisphosphate (R03237, EC 2.7.1.11). Catalysed by 6-phosphofructokinase 1: pfkA.
- D-Tagatose 6-phosphate <=> D-Tagatose 1,6-bisphosphate. UTP + D-Tagatose 6-phosphate <=> UDP + D-Tagatose 1,6-bisphosphate (R03238, EC 2.7.1.11). Catalysed by 6-phosphofructokinase 1: pfkA.
- D-Tagatose 6-phosphate <=> D-Tagatose 1,6-bisphosphate. ITP + D-Tagatose 6-phosphate <=> IDP + D-Tagatose 1,6-bisphosphate (R03239, EC 2.7.1.11). Catalysed by 6-phosphofructokinase 1: pfkA.
- myo-Inositol 4-phosphate <=> myo-Inositol. myo-Inositol 4-phosphate + H2O <=> myo-Inositol + Orthophosphate (R01186, EC 3.1.3.25). Catalysed by myo-inositol-1(or 4)-monophosphatase: U9J35_09115.
- 4-Aminobutyraldehyde <=> 4-Aminobutanoate. 4-Aminobutyraldehyde + NADP+ + H2O <=> 4-Aminobutanoate + NADPH + H+ (R01986, EC 1.2.1.3). Catalysed by aldehyde dehydrogenase (NAD+): U9J35_02275, U9J35_18650.
- 4-Aminobutyraldehyde <=> 4-Aminobutanoate. 4-Aminobutyraldehyde + NAD+ + H2O <=> 4-Aminobutanoate + NADH + H+ (R02549, EC 1.2.1.3). Catalysed by aldehyde dehydrogenase (NAD+): U9J35_02275, U9J35_18650.
- Putrescine <=> N-Acetylputrescine. Acetyl-CoA + Putrescine <=> CoA + N-Acetylputrescine (R01154, EC 2.3.1.57). Catalysed by diamine N-acetyltransferase: U9J35_11510.
- 5-Hydroxy-N-formylkynurenine <=> 5-Hydroxykynurenine. 5-Hydroxy-N-formylkynurenine + H2O <=> 5-Hydroxykynurenine + Formate (R04911, EC 3.5.1.9). Catalysed by arylformamidase: kynB, U9J35_14750.
- L-Noradrenaline <=> 3,4-Dihydroxymandelaldehyde. L-Noradrenaline + H2O + Oxygen <=> 3,4-Dihydroxymandelaldehyde + Ammonia + Hydrogen peroxide (R02532, EC 1.4.3.4). Catalysed by monoamine oxidase: U9J35_06075, U9J35_11315.
- 3,4-Dihydroxymandelaldehyde <=> L-Adrenaline. L-Adrenaline + H2O + Oxygen <=> 3,4-Dihydroxymandelaldehyde + Methylamine + Hydrogen peroxide (R02919, EC 1.4.3.4). Catalysed by monoamine oxidase: U9J35_06075, U9J35_11315.
- L-Metanephrine <=> 3-Methoxy-4-hydroxyphenylglycolaldehyde. L-Metanephrine + H2O + Oxygen <=> 3-Methoxy-4-hydroxyphenylglycolaldehyde + Hydrogen peroxide + Methylamine (R04894, EC 1.4.3.4). Catalysed by monoamine oxidase: U9J35_06075, U9J35_11315.
- 3,4-Dihydroxymandelaldehyde <=> 3,4-Dihydroxyphenylethyleneglycol. 3,4-Dihydroxyphenylethyleneglycol + NAD+ <=> 3,4-Dihydroxymandelaldehyde + NADH + H+ (R04880, EC 1.1.1.1). Catalysed by alcohol dehydrogenase: U9J35_04860; S-(hydroxymethyl)glutathione dehydrogenase / alcohol dehydrogenase: U9J35_04615.
- L-Normetanephrine <=> 3-Methoxy-4-hydroxyphenylglycolaldehyde. L-Normetanephrine + H2O + Oxygen <=> 3-Methoxy-4-hydroxyphenylglycolaldehyde + Ammonia + Hydrogen peroxide (R04893, EC 1.4.3.4). Catalysed by monoamine oxidase: U9J35_06075, U9J35_11315.
- L-Glutamate 5-semialdehyde <=> L-Glutamate. L-Glutamate 5-semialdehyde + NAD+ + H2O <=> L-Glutamate + NADH + H+ (R00245, EC 1.2.1.88). Catalysed by 1-pyrroline-5-carboxylate dehydrogenase: pruA.
- 3'-Phosphoadenylyl sulfate <=> Adenylyl sulfate. 3'-Phosphoadenylyl sulfate + H2O <=> Adenylyl sulfate + Orthophosphate (R00508, EC 3.1.3.7). Catalysed by 3'(2'), 5'-bisphosphate nucleotidase: cysQ (U9J35_10355); bifunctional oligoribonuclease and PAP phosphatase NrnA: U9J35_17215.
- Raffinose <=> Melibiose. Raffinose + H2O <=> Melibiose + D-Fructose (R02410, EC 3.2.1.26). Catalysed by beta-fructofuranosidase: U9J35_18560.
- Stachyose <=> D-Gal alpha 1->6D-Gal alpha 1->6D-Glucose. Stachyose + H2O <=> D-Gal alpha 1->6D-Gal alpha 1->6D-Glucose + D-Fructose (R03635, EC 3.2.1.26). Catalysed by beta-fructofuranosidase: U9J35_18560.
- sn-Glycerol 3-phosphate <=> Glycerone phosphate. sn-Glycerol 3-phosphate + NAD+ <=> Glycerone phosphate + NADH + H+ (R00842, EC 1.1.1.94). Catalysed by glycerol-3-phosphate dehydrogenase (NAD(P)+): U9J35_14265, U9J35_21325.
- sn-Glycerol 3-phosphate <=> Glycerone phosphate. sn-Glycerol 3-phosphate + NADP+ <=> Glycerone phosphate + NADPH + H+ (R00844, EC 1.1.1.94). Catalysed by glycerol-3-phosphate dehydrogenase (NAD(P)+): U9J35_14265, U9J35_21325.
- sn-Glycerol 3-phosphate <=> Glycerol. ATP + Glycerol <=> ADP + sn-Glycerol 3-phosphate (R00847, EC 2.7.1.30). Catalysed by glycerol kinase: glpK (U9J35_11965).
- sn-Glycerol 3-phosphate <=> Glycerone phosphate. sn-Glycerol 3-phosphate + FAD <=> Glycerone phosphate + FADH2 (R00848, EC 1.1.5.3). Catalysed by glycerol-3-phosphate dehydrogenase: U9J35_11970.
- sn-Glycerol 3-phosphate <=> 1-Acyl-sn-glycerol 3-phosphate. Acyl phosphate + sn-Glycerol 3-phosphate <=> 1-Acyl-sn-glycerol 3-phosphate + Orthophosphate (R12241, EC 2.3.1.275). Catalysed by acyl phosphate:glycerol-3-phosphate acyltransferase: U9J35_10835, plsY (U9J35_12155).
- 1,2-Diacyl-sn-glycerol <=> Phosphatidate. ATP + 1,2-Diacyl-sn-glycerol <=> ADP + Phosphatidate (R02240, EC 2.7.1.107). Catalysed by diacylglycerol kinase (ATP): U9J35_01955.
- 1,2-Diacyl-sn-glycerol <=> 3-D-Glucosyl-1,2-diacylglycerol. UDP-glucose + 1,2-Diacyl-sn-glycerol <=> UDP + 3-D-Glucosyl-1,2-diacylglycerol (R02689, EC 2.4.1.315). Catalysed by processive 1,2-diacylglycerol beta-glucosyltransferase: U9J35_13795.
- 3-D-Glucosyl-1,2-diacylglycerol <=> Diglucosyldiacylglycerol. 3-D-Glucosyl-1,2-diacylglycerol + UDP-glucose <=> Diglucosyldiacylglycerol + UDP (R04377, EC 2.4.1.315). Catalysed by processive 1,2-diacylglycerol beta-glucosyltransferase: U9J35_13795.
- Diglucosyldiacylglycerol <=> Glycerophosphoglycoglycerolipid. Phosphatidylglycerol + Diglucosyldiacylglycerol <=> 1,2-Diacyl-sn-glycerol + Glycerophosphoglycoglycerolipid (R05081, EC 2.7.8.20). Catalysed by lipoteichoic acid synthase: U9J35_10845, U9J35_15205, U9J35_18485, U9J35_21330.
- alpha-Kojibiosyldiacylglycerol <=> Glycerophosphoglycoglycerolipid. Phosphatidylglycerol + alpha-Kojibiosyldiacylglycerol <=> 1,2-Diacyl-sn-glycerol + Glycerophosphoglycoglycerolipid (R10849, EC 2.7.8.20). Catalysed by lipoteichoic acid synthase: U9J35_10845, U9J35_15205, U9J35_18485, U9J35_21330.
- N-Acetyl-D-glucosamine 6-phosphate <=> D-Glucosamine 6-phosphate. N-Acetyl-D-glucosamine 6-phosphate + H2O <=> D-Glucosamine 6-phosphate + Acetate (R02059, EC 3.5.1.25). Catalysed by N-acetylglucosamine-6-phosphate deacetylase: nagA (U9J35_18600), nagA (U9J35_20710).
- N-Acetyl-D-glucosamine 6-phosphate <=> N-Acetyl-D-mannosamine 6-phosphate (R02087, EC 5.1.3.9). Catalysed by N-acylglucosamine-6-phosphate 2-epimerase: U9J35_20820.
- N-Acetyl-D-glucosamine 6-phosphate <=> N-Acetylmuramic acid 6-phosphate. (R)-Lactate + N-Acetyl-D-glucosamine 6-phosphate <=> N-Acetylmuramic acid 6-phosphate + H2O (R08555, EC 4.2.1.126). Catalysed by N-acetylmuramic acid 6-phosphate etherase: murQ (U9J35_06225), murQ (U9J35_20415).
- 3-(Methylthio)propanoate <=> 1,2-Dihydroxy-5-(methylthio)pent-1-en-3-one. 1,2-Dihydroxy-5-(methylthio)pent-1-en-3-one + Oxygen <=> 3-(Methylthio)propanoate + Formate + CO (R07363, EC 1.13.11.53). Catalysed by 1,2-dihydroxy-3-keto-5-methylthiopentene dioxygenase: U9J35_08705.
- CDP-diacylglycerol <=> Phosphatidylglycerophosphate. CDP-diacylglycerol + sn-Glycerol 3-phosphate <=> CMP + Phosphatidylglycerophosphate (R01801, EC 2.7.8.5). Catalysed by CDP-diacylglycerol---glycerol-3-phosphate 3-phosphatidyltransferase: pgsA (U9J35_10235).
- Phosphatidylglycerophosphate <=> Phosphatidylglycerol. Phosphatidylglycerophosphate + H2O <=> Phosphatidylglycerol + Orthophosphate (R02029, EC 3.1.3.27). Catalysed by phosphatidylglycerophosphatase: U9J35_15690.
- Cardiolipin <=> Phosphatidylglycerol. 2 Phosphatidylglycerol <=> Cardiolipin + Glycerol (R07390, EC 2.7.8.-). Catalysed by cardiolipin synthase A/B: cls (U9J35_01140), cls (U9J35_08230), cls (U9J35_10710), cls (U9J35_21850).
- D-Glucose 6-phosphate <=> D-Glucose. ATP + D-Glucose <=> ADP + D-Glucose 6-phosphate (R00299, EC 2.7.1.2). Catalysed by glucokinase: U9J35_15210, U9J35_20715, U9J35_20785, U9J35_20810.
- D-Glucose 6-phosphate <=> D-Fructose 6-phosphate (R00771, EC 5.3.1.9). Catalysed by glucose-6-phosphate isomerase: U9J35_18635.
- D-Ornithine <=> 5-Amino-2-oxopentanoic acid. D-Ornithine + 2-Oxo acid <=> 5-Amino-2-oxopentanoic acid + D-Amino acid (R02459, EC 2.6.1.21). Catalysed by D-alanine transaminase: dat.
- Cys-Gly <=> Glycine + L-Cysteine. Cys-Gly + H2O <=> L-Cysteine + Glycine (R00899, EC 3.4.11.1). Catalysed by leucyl aminopeptidase: U9J35_18840.
- R-S-Cysteinylglycine <=> S-Substituted L-cysteine. R-S-Cysteinylglycine + H2O <=> S-Substituted L-cysteine + Glycine (R04951, EC 3.4.11.1). Catalysed by leucyl aminopeptidase: U9J35_18840.
- Glutathione disulfide <=> Glutathione. Hydrogen peroxide + 2 Glutathione <=> Glutathione disulfide + 2 H2O (R00274, EC 1.11.1.9). Catalysed by glutathione peroxidase: U9J35_00070.
